2702.439 (emmamglass/bacterialvaginosis_interactions): Transport
Organism: Gardnerella vaginalis
65 reactions.
The model file names no subsystems; reactions are grouped by the subsystem or pathway that their identifiers have in BiGG, VMH, KEGG or MetaCyc, so a group may be only a fragment of its pathway.

1. Dipeptide transport (ala-gln)
   L-ala-L-gln [extracellular] <-> L-ala-L-gln [cytosol]

2. Co(III) Reductase: S. oneidensis
   methymenaquinol 7 [extracellular] + 2 Co3+ [extracellular] <-> methylmenaquinone 7 [cytosol] + 2 H+ [cytosol] + 2 Co2+ [cytosol]

3. Rxnbwi-115367.Ce
   Co2+ [extracellular] + H2O [extracellular] + ATP [cytosol] <-> ADP [cytosol] + Phosphate [cytosol] + H+ [cytosol] + Co2+ [cytosol]

4. Tetrathionate Reductase
   Tetrathionate [extracellular] + methymenaquinol 7 [extracellular] <-> 2 H2S2O3 [cytosol] + methylmenaquinone 7 [cytosol]

5. Trithionate Reductase
   Trithionate [extracellular] + Ubiquinol-8 [extracellular] <-> Sulfite [cytosol] + H2S2O3 [cytosol] + Ubiquinone-8 [cytosol]

6. sulfate transport exchange via proton symport
   H+ [extracellular] + Sulfite [extracellular] <-> H+ [cytosol] + Sulfite [cytosol]

7. Fe (III) Reductase (methylmenaquinone 7: 2H per 2 e-)
   2 fe3 [extracellular] + methymenaquinol 7 [extracellular] <-> 2 Fe2+ [cytosol] + 2 H+ [cytosol] + methylmenaquinone 7 [cytosol]

8. Sulfite Reductase (methylmenaquinone)
   Sulfite [extracellular] + 3 methymenaquinol 7 [extracellular] <-> 3 H2O [cytosol] + H2S [cytosol] + 3 methylmenaquinone 7 [cytosol]

9. Acyl-[acyl-carrier-protein] transporter, mitochondrial
   Acetyl-ACP [extracellular] <-> Acetyl-ACP [cytosol]

10. fatty acid peroxisomal transport via ABC system
   Tetradecenoyl-CoA [extracellular] + H2O [extracellular] + ATP [cytosol] <-> Tetradecenoyl-CoA [cytosol] + ADP [cytosol] + Phosphate [cytosol] + H+ [cytosol]

11. fructoselysine transporter via diffusion (extracellular)
   fructoselysine [extracellular] <-> fructoselysine [cytosol]

12. malate/oxaloacetate shuttle
   Oxaloacetate [extracellular] + L-Malate [extracellular] <-> Oxaloacetate [cytosol] + L-Malate [cytosol]

13. Dicarboxylate/tricarboxylate carrier (oaa:cit)
   Citrate [extracellular] + Oxaloacetate [extracellular] <-> Citrate [cytosol] + Oxaloacetate [cytosol]

14. catechol transport via diffusion (extracellular to periplasm)
   Catechol [extracellular] <-> Catechol [cytosol]

15. dAMP transport via diffusion (extracellular to periplasm)
   dAMP [extracellular] <-> dAMP [cytosol]

16. magnesium (Mg+2) transport in/out via proton antiport (periplasm)
   Mg [extracellular] + 2 H+ [extracellular] <-> 2 H+ [cytosol] + Mg [cytosol]

17. TRANS-RXN0-479.cp
   Selenite [extracellular] + H2O [extracellular] + ATP [cytosol] <-> ADP [cytosol] + Phosphate [cytosol] + H+ [cytosol] + Selenite [cytosol]

18. D-alanyl-D-alanine (DalaDala) transport via diffusion (extracellular to periplasm)
   Ala-Ala [extracellular] <-> Ala-Ala [cytosol]

19. manganese transport in via proton symport, EC 2.A.55.-.-
   Mn2+ [extracellular] + H+ [extracellular] <-> Mn2+ [cytosol] + H+ [cytosol]

20. all-trans-Octaprenyl diphosphate
   Farnesylfarnesylgeraniol [extracellular] <-> Farnesylfarnesylgeraniol [cytosol]

21. rxn11316
   3-Methyl-2-oxobutanoate [extracellular] <-> 3-Methyl-2-oxobutanoate [cytosol]

22. -
   Malonyl-CoA [extracellular] <-> Malonyl-CoA [cytosol]

23. Acyl-[acyl-carrier-protein] transporter
   hexadecanoyl-acp [extracellular] <-> hexadecanoyl-acp [cytosol]

24. Mitochondrial thiamine pyrophosphate carrier 1
   TPP [extracellular] <-> TPP [cytosol]

25. squalene endoplamic reticular transport
   Supraene [extracellular] <-> Supraene [cytosol]

26. Transport of dethiobiotin, mitochondrial
   Dethiobiotin [extracellular] <-> Dethiobiotin [cytosol]

27. calcium transport in/out via proton antiporter, EC 2.A.19.-.-
   Ca2+ [extracellular] + H+ [extracellular] <-> Ca2+ [cytosol] + H+ [cytosol]

28. TRANS-RXN0-478.cp
   Selenate [extracellular] + H2O [extracellular] + ATP [cytosol] <-> ADP [cytosol] + Phosphate [cytosol] + H+ [cytosol] + Selenate [cytosol]

29. Dipeptide transport (met-ala)
   L-met-L-ala [extracellular] <-> L-met-L-ala [cytosol]

30. farnesyl diphosphate transport (mitochondrial)
   Farnesyldiphosphate [extracellular] <-> Farnesyldiphosphate [cytosol]

31. Intracellular_FADH2_transport
   FADH2 [extracellular] <-> FADH2 [cytosol]

32. Trans-Rxnavi-26524.Ce.Brachyexp.Cpd0-1133_Cpd0-1133
   Celloheptaose [extracellular] + H+ [extracellular] <-> H+ [cytosol] + Celloheptaose [cytosol]

33. sphinganine 1-phosphate endoplasmic reticular transport
   Sphinganine 1-phosphate [extracellular] <-> Sphinganine 1-phosphate [cytosol]

34. 3-Methyl-2-oxopentanoate transport, diffusion, mitochondrial
   3MOP [extracellular] <-> 3MOP [cytosol]

35. L-Prolinylglycine transport via diffusion (extracellular to periplasm)
   L-Prolinylglycine [extracellular] <-> L-Prolinylglycine [cytosol]

36. sulfate transport via sodium symport
   2 Na+ [extracellular] + Sulfate [extracellular] <-> 2 Na+ [cytosol] + Sulfate [cytosol]

37. Chloride/Proton Antiport
   2 Cl- [extracellular] + H+ [extracellular] <-> H+ [cytosol] + 2 Cl- [cytosol]

38. UDP-N-acetyl-D-glucosamine transport via diffusion (extracellular to periplasm)
   UDP-N-acetylglucosamine [extracellular] <-> UDP-N-acetylglucosamine [cytosol]

39. TRANS-RXN0-480.cp
   Selenocysteine [extracellular] <-> Selenocysteine [cytosol]

40. Dipeptide transport (ala-leu)
   L-ala-L-leu [extracellular] <-> L-ala-L-leu [cytosol]

41. 5-Methyltetrahydrofolate mitochondrial transport via diffusion
   5-Methyltetrahydrofolate [extracellular] <-> 5-Methyltetrahydrofolate [cytosol]

42. Trans-Rxnavi-26568.Ce
   O2 [extracellular] <-> O2 [cytosol]

43. fatty acid peroxisomal transport
   tetracosanoate [extracellular] <-> tetracosanoate [cytosol]

44. Quinolinate reversible mitochondrial transport
   Quinolinate [extracellular] <-> Quinolinate [cytosol]

45. LalaDgluMdapDala (pentapeptide) transport via diffusion (extracellular to periplasm)
   L-alanine-D-glutamate-meso-2,6-diaminoheptanedioate-D-alanine [extracellular] <-> L-alanine-D-glutamate-meso-2,6-diaminoheptanedioate-D-alanine [cytosol]

46. Dipeptide transport (ala-his)
   L-ala-L-his [extracellular] <-> L-ala-L-his [cytosol]

47. Cotransport of L-leucine and H+
   2 H+ [extracellular] + 2 L-Leucine [extracellular] <-> 2 H+ [cytosol] + 2 L-Leucine [cytosol]

48. aspartate-glutamate peroxisomal shuttle
   L-Glutamate [extracellular] + L-Aspartate [extracellular] <-> L-Glutamate [cytosol] + L-Aspartate [cytosol]

49. Cotransport of L-phenylalanine and H+
   2 L-Phenylalanine [extracellular] + 2 H+ [extracellular] <-> 2 L-Phenylalanine [cytosol] + 2 H+ [cytosol]

50. L-Lysine Transport Out Via Proton Antiport Reversible
   L-Lysine [extracellular] + H+ [extracellular] <-> L-Lysine [cytosol] + H+ [cytosol]

51. Na+/Proline-L Symporter
   L-Proline [extracellular] + Na+ [extracellular] <-> L-Proline [cytosol] + Na+ [cytosol]

52. D-Glucose Transport Via Pep:Pyr Pts
   D-Glucose [extracellular] + Phosphoenolpyruvate [cytosol] -> Pyruvate [cytosol] + D-glucose-6-phosphate [cytosol]

53. Cotransport of L-glycine and H+
   2 Glycine [extracellular] + 2 H+ [extracellular] <-> 2 Glycine [cytosol] + 2 H+ [cytosol]

54. sodium independent glutamine/arginine exchange
   L-Arginine [extracellular] + L-Glutamine [extracellular] <-> L-Arginine [cytosol] + L-Glutamine [cytosol]

55. Trans-Rxnbwi-115637.Ce.Maizeexp.Tyr_Tyr, EC 2.A.3.1.-
   L-Tyrosine [extracellular] + H+ [extracellular] <-> H+ [cytosol] + L-Tyrosine [cytosol]

56. Cotransport of L-serine and H+
   2 L-Serine [extracellular] + 2 H+ [extracellular] <-> 2 L-Serine [cytosol] + 2 H+ [cytosol]

57. Trans-Rxnbwi-115637.Ce.Maizeexp.Trp_Trp, EC 2.A.3.1.-
   L-Tryptophan [extracellular] + H+ [extracellular] <-> L-Tryptophan [cytosol] + H+ [cytosol]

58. Atp Phosphohydrolase (Polar-Amino-Acid-Importing), EC 3.6.3.21
   L-Threonine [extracellular] + H2O [extracellular] + ATP [cytosol] -> ADP [cytosol] + Phosphate [cytosol] + H+ [cytosol] + L-Threonine [cytosol]

59. Trans-Rxnbwi-115637.Ce.Maizeexp.Ile_Ile
   H+ [extracellular] + L-Isoleucine [extracellular] <-> H+ [cytosol] + L-Isoleucine [cytosol]

60. Cotransport of L-alanine and H+
   2 L-Alanine [extracellular] + 2 H+ [extracellular] <-> 2 L-Alanine [cytosol] + 2 H+ [cytosol]

61. Cotransport of L-histidine and H+
   2 H+ [extracellular] + 2 L-Histidine [extracellular] <-> 2 H+ [cytosol] + 2 L-Histidine [cytosol]

62. Trans-Rxnbwi-115362.Ce.Maizeexp.Asn_Asn
   L-Asparagine [extracellular] <-> L-Asparagine [cytosol]

63. Trans-Rxnbwi-115362.Ce.Maizeexp.Val_Val
   L-Valine [extracellular] <-> L-Valine [cytosol]

64. Cotransport of L-cysteine and H+
   2 H+ [extracellular] + 2 L-Cysteine [extracellular] <-> 2 H+ [cytosol] + 2 L-Cysteine [cytosol]

65. Cotransport of L-methionine and H+
   2 L-Methionine [extracellular] + 2 H+ [extracellular] <-> 2 L-Methionine [cytosol] + 2 H+ [cytosol]